One subsystem of AGORA 1.03 Fusobacterium varium ATCC 27725, a genome-scale metabolic model of Fusobacterium varium ATCC 27725: 5 reactions and 3 genes.

reaction | equation | compartment | EC | gene rule | PMID
2,4-dihydroxyhept-2-ene-1,7-dioic acid aldolase | 2,4-Dihydroxyhept-2-enedioate => pyruvate + Succinic semialdehyde | cytosol | 4.1.2, 4.1.2.52 | 469618.3.peg.1713 | -
Arogenate dehydrogenase (NAD+) | L-Arogenate + NAD+ <=> CO2 + NADH + L-tyrosine | cytosol | - | 469618.3.peg.573 | -
Tyrosine Transaminase | 2-Oxoglutarate + L-tyrosine <=> 3-(4-hydroxyphenyl)pyruvate + L-glutamate(1-) | cytosol | 2.6.1.1, 2.6.1.5, 2.6.1.57 | 469618.3.peg.836 | -
prephenate dehydrogenase | NAD+ + Prephenate => 3-(4-hydroxyphenyl)pyruvate + CO2 + NADH | cytosol | 1.3.1.12 | 469618.3.peg.573 | -
PrephenateNADP+ oxidoreductase(decarboxylating) | NADP+ + Prephenate => 3-(4-hydroxyphenyl)pyruvate + CO2 + NADPH | cytosol | 1.3.1.13 | 469618.3.peg.573 | -

Subsystem: Tyrosine metabolism